Cysteine Metabolism in an organism or community that the file does not name
Subsystem of E3M18 (sirno/niche_expansion_data), a genome-scale metabolic model of an organism or community that the file does not name. It holds 14 reactions and 21 genes.
The model file names no subsystems; reactions are grouped by the subsystem or pathway that their identifiers have in BiGG, VMH, KEGG or MetaCyc, so a group may be only a fragment of its pathway.

- Cys-Gly + H2O => L-Cysteine + Glycine in the cytosol. Alanyl aminopeptidase (cys-gly) (EC 3.4.13.18), encoded by SEED_fig_6666666_289143_peg_2667 or SEED_fig_6666666_289143_peg_2988 or SEED_fig_6666666_289143_peg_3013 or SEED_fig_6666666_289143_peg_3505.
- O-Acetyl-L-serine + Reduced thioredoxin + Thiosulfate <=> Acetate + L-Cysteine + H+ + Sulfite + Oxidized thioredoxin in the cytosol. Cysteine synthase  Thiosulfate (EC 2.5.1.47, 2.5.1.49, 4.2.99.8), encoded by SEED_fig_6666666_289143_peg_1242.
- L-Cysteine + H2O => Hydrogen sulfide + Ammonium + Pyruvate in the cytosol. Cysteine Desulfhydrase (EC 4.4.1.8), encoded by SEED_fig_6666666_289143_peg_486 or SEED_fig_6666666_289143_peg_4887.
- O-Acetyl-L-serine + Hydrogen sulfide => Acetate + L-Cysteine + H+ in the cytosol. Cysteine synthase (EC 2.5.1.65), encoded by SEED_fig_6666666_289143_peg_1242 or SEED_fig_6666666_289143_peg_4889 or SEED_fig_6666666_289143_peg_642 or SEED_fig_6666666_289143_peg_892.
- L-Cysteine => L-Alanine + Sulfur in the cytosol. Cysteine desulfurase, encoded by SEED_fig_6666666_289143_peg_3013.
- 2-Oxoglutarate + L-Cysteine <=> L-Glutamate + Mercaptopyruvate in the cytosol. Cysteine transaminase (EC 2.6.1.3), encoded by SEED_fig_6666666_289143_peg_1866.
- O-Acetyl-L-serine + Hydrogen sulfide => Acetate + L-Cysteine in the cytosol. Cysteine synthase (EC 2.5.1.47, 2.5.1.65), encoded by SEED_fig_6666666_289143_peg_1242.
- ATP + GTP + H2O + Sulfate => Adenosine 5'-phosphosulfate + GDP + Phosphate + Diphosphate in the cytosol. Sulfate adenyltransferase (EC 2.7.7.4), encoded by SEED_fig_6666666_289143_peg_4033 or SEED_fig_6666666_289143_peg_4882 or (SEED_fig_6666666_289143_peg_4882 and SEED_fig_6666666_289143_peg_4883).
- Adenosine 5'-phosphosulfate + ATP => ADP + H+ + 3'-Phosphoadenylyl sulfate in the cytosol. Adenylyl-sulfate kinase (EC 2.7.1.25), encoded by SEED_fig_6666666_289143_peg_4225 or (SEED_fig_6666666_289143_peg_4882 and SEED_fig_6666666_289143_peg_4883).
- 3'-Phosphoadenylyl sulfate + Reduced thioredoxin => 2 H+ + Adenosine 3',5'-bisphosphate + Sulfite + Oxidized thioredoxin in the cytosol. Phosphoadenylyl-sulfate reductase (thioredoxin) (EC 1.8.4.8), encoded by SEED_fig_6666666_289143_peg_3737 or SEED_fig_6666666_289143_peg_3883 or SEED_fig_6666666_289143_peg_4884 or (SEED_fig_6666666_289143_peg_1758 and SEED_fig_6666666_289143_peg_4884) or (SEED_fig_6666666_289143_peg_3883 and SEED_fig_6666666_289143_peg_4884).
- H2O + Adenosine 3',5'-bisphosphate => AMP + Phosphate in the cytosol. 3',5'-bisphosphate nucleotidase (EC 3.1.3.7), encoded by SEED_fig_6666666_289143_peg_208.
- Acetyl-CoA + L-Serine <=> O-Acetyl-L-serine + CoA in the cytosol. Serine O-acetyltransferase (EC 2.3.1.30), encoded by SEED_fig_6666666_289143_peg_891.
- O-Acetyl-L-serine + Thiosulfate => Acetate + S-Sulfo-L-cysteine in the cytosol. O-acetyl-L-serine sulfhydrylase (EC 2.5.1.47), encoded by SEED_fig_6666666_289143_peg_1242 or SEED_fig_6666666_289143_peg_892.
- 2 Reduced glutathione + S-Sulfo-L-cysteine => L-Cysteine + Oxidized glutathione + H+ + Sulfite in the cytosol. S-sulfo-L-cysteine sulfite lyase, no gene assigned.

Genes: SEED_fig_6666666_289143_peg_4225, SEED_fig_6666666_289143_peg_4882, SEED_fig_6666666_289143_peg_4883, SEED_fig_6666666_289143_peg_1242, SEED_fig_6666666_289143_peg_2667, SEED_fig_6666666_289143_peg_2988, SEED_fig_6666666_289143_peg_3013, SEED_fig_6666666_289143_peg_3505, SEED_fig_6666666_289143_peg_208, SEED_fig_6666666_289143_peg_486, SEED_fig_6666666_289143_peg_4887, SEED_fig_6666666_289143_peg_4889, SEED_fig_6666666_289143_peg_642, SEED_fig_6666666_289143_peg_892, SEED_fig_6666666_289143_peg_1866, SEED_fig_6666666_289143_peg_3737, SEED_fig_6666666_289143_peg_3883, SEED_fig_6666666_289143_peg_4884, SEED_fig_6666666_289143_peg_1758, SEED_fig_6666666_289143_peg_4033, SEED_fig_6666666_289143_peg_891